Virion - Bacteriophage lambda - Enterobacter sp. R4-368
KEGG pathway enr03258
Organism: Enterobacter sp. R4-368 (Prokaryotes > Bacteria > Enterobacteria > Enterobacter)
Projected from a reference pathway through KEGG orthologs, so not all of it need apply to this organism.
Class: Genetic Information Processing > Information processing in viruses

## Genes
* H650_06785: hypothetical protein [K26973]
* H650_06780: hypothetical protein [K26974]
* H650_06775: peptidase P60 [K26975]
* H650_06755: hypothetical protein [K26976]
